Pathway: Pyrimidine metabolism - Ralstonia solanacearum Po82
KEGG pathway rsn00240
Organism: Ralstonia solanacearum Po82 (Prokaryotes > Bacteria > Betaproteobacteria > Ralstonia)
Genes are placed on KEGG's reference pathway by orthology. The organism may not use every step.
Class: Metabolism > Nucleotide metabolism

Pyrimidine deoxyribonucleotide biosynthesis, UDP => dTTP (module M00938, complete in this genome):
1. UDP => dUDP. dUDP + Thioredoxin disulfide + H2O <=> Thioredoxin + UDP (R02018, EC 1.17.4.1). Catalysed by ribonucleoside-diphosphate reductase alpha chain: nrdA (RSPO_c00703); ribonucleoside-diphosphate reductase beta chain: nrdB (RSPO_c00704).
2. dUDP <=> dUTP. ATP + dUDP <=> ADP + dUTP (R02331, EC 2.7.4.6). Catalysed by nucleoside-diphosphate kinase: ndk (RSPO_c02158).
3. dUTP => dUMP. dUTP + H2O <=> dUMP + Diphosphate (R02100, EC 3.6.1.23). Catalysed by dUTP diphosphatase: dut (RSPO_c00982).
4. dUMP => dTMP. dUMP + 5,10-Methylenetetrahydrofolate <=> Dihydrofolate + dTMP (R02101, EC 2.1.1.45). Catalysed by thymidylate synthase: thyA (RSPO_c02409).
5. dTMP => dTDP. ATP + dTMP <=> ADP + dTDP (R02094, EC 2.7.4.9). Catalysed by dTMP kinase: tmk (RSPO_c01816).
6. dTDP <=> dTTP. ATP + dTDP <=> ADP + dTTP (R02093, EC 2.7.4.6). Catalysed by nucleoside-diphosphate kinase: ndk.

Pyrimidine ribonucleotide biosynthesis, UMP => UDP/UTP,CDP/CTP (module M00052, complete in this genome):
1. UMP <=> UDP. ATP + UMP <=> ADP + UDP (R00158, EC 2.7.4.22). Catalysed by uridylate kinase: pyrH (RSPO_c01948).
2. UDP <=> UTP. ATP + UDP <=> ADP + UTP (R00156, EC 2.7.4.6). Catalysed by nucleoside-diphosphate kinase: ndk.
3. UTP => CTP. ATP + UTP + Ammonia <=> ADP + Orthophosphate + CTP (R00571, EC 6.3.4.2). Catalysed by CTP synthase: pyrG (RSPO_c02246). Alternatively: ATP + UTP + L-Glutamine + H2O <=> ADP + Orthophosphate + CTP + L-Glutamate (R00573, EC 6.3.4.2). Catalysed by CTP synthase: pyrG.
4. CTP <=> CDP. ATP + CDP <=> ADP + CTP (R00570, EC 2.7.4.6). Catalysed by nucleoside-diphosphate kinase: ndk.

Deoxyribonucleotide biosynthesis, ADP/GDP/CDP/UDP => dATP/dGTP/dCTP/dUTP (module M00053, complete in this genome):
1. ADP => dADP. dADP + Thioredoxin disulfide + H2O <=> Thioredoxin + ADP (R02017, EC 1.17.4.1). Catalysed by ribonucleoside-diphosphate reductase alpha chain: nrdA; ribonucleoside-diphosphate reductase beta chain: nrdB.
2. dADP => dATP. ATP + dADP <=> ADP + dATP (R01137, EC 2.7.4.6). Catalysed by nucleoside-diphosphate kinase: ndk.
3. New starting compound: GDP => dGDP. dGDP + Thioredoxin disulfide + H2O <=> GDP + Thioredoxin (R02019, EC 1.17.4.1). Catalysed by ribonucleoside-diphosphate reductase alpha chain: nrdA; ribonucleoside-diphosphate reductase beta chain: nrdB.
4. dGDP => dGTP. ATP + dGDP <=> ADP + dGTP (R01857, EC 2.7.4.6). Catalysed by nucleoside-diphosphate kinase: ndk.
5. New starting compound: CDP => dCDP. dCDP + Thioredoxin disulfide + H2O <=> Thioredoxin + CDP (R02024, EC 1.17.4.1). Catalysed by ribonucleoside-diphosphate reductase alpha chain: nrdA; ribonucleoside-diphosphate reductase beta chain: nrdB.
6. dCDP <=> dCTP. ATP + dCDP <=> ADP + dCTP (R02326, EC 2.7.4.6). Catalysed by nucleoside-diphosphate kinase: ndk.
7. New starting compound: UDP => dUDP. Reaction R02018 (nrdA, nrdB), as in step 1 of module M00938.
8. dUDP <=> dUTP. Reaction R02331 (ndk), as in step 2 of module M00938.

De novo pyrimidine biosynthesis, glutamine (+ PRPP) => UMP (module M00051, partly present):
1. L-Glutamine => Carbamoyl phosphate. 2 ATP + L-Glutamine + HCO3- + H2O <=> 2 ADP + Orthophosphate + L-Glutamate + Carbamoyl phosphate (R00575, EC 6.3.5.5). Catalysed by carbamoyl-phosphate synthase large subunit: carB (RSPO_c01570); carbamoyl-phosphate synthase small subunit: carA (RSPO_c01568).
2. Carbamoyl phosphate => N-Carbamoyl-L-aspartate. Carbamoyl phosphate + L-Aspartate <=> Orthophosphate + N-Carbamoyl-L-aspartate (R01397, EC 2.1.3.2). Catalysed by aspartate carbamoyltransferase catalytic subunit: pyrB (RSPO_c02692).
3. N-Carbamoyl-L-aspartate <=> (S)-Dihydroorotate. (S)-Dihydroorotate + H2O <=> N-Carbamoyl-L-aspartate (R01993, EC 3.5.2.3). Catalysed by dihydroorotase: pyrC (RSPO_c02905), pyrX (RSPO_c02691).
4. (S)-Dihydroorotate <=> Orotate. (S)-Dihydroorotate + Quinone <=> Orotate + Hydroquinone (R01868, EC 1.3.5.2). Catalysed by dihydroorotate dehydrogenase: pyrD (RSPO_c01696).
5. Orotate + 5-Phospho-alpha-D-ribose 1-diphosphate <=> Orotidine 5'-phosphate. Orotidine 5'-phosphate + Diphosphate <=> Orotate + 5-Phospho-alpha-D-ribose 1-diphosphate (R01870, EC 2.4.2.10). Catalysed by orotate phosphoribosyltransferase: pyrE (RSPO_c03225).
6. Orotidine 5'-phosphate => UMP. Orotidine 5'-phosphate <=> UMP + CO2 (R00965, EC 4.1.1.23). Catalysed by orotidine-5'-phosphate decarboxylase: pyrF (RSPO_c00737).

Further reactions:
- 3-Ureidopropionate => beta-Alanine. 3-Ureidopropionate + H2O <=> beta-Alanine + CO2 + Ammonia (R00905, EC 3.5.1.6). Catalysed by beta-ureidopropionase / N-carbamoyl-L-amino-acid hydrolase: RSPO_c00804.
- (R)-3-Ureidoisobutyrate => (R)-3-Amino-2-methylpropanoate. (R)-3-Ureidoisobutyrate + H2O <=> (R)-3-Amino-2-methylpropanoate + CO2 + Ammonia (R04666, EC 3.5.1.6). Catalysed by beta-ureidopropionase / N-carbamoyl-L-amino-acid hydrolase: RSPO_c00804.
- 3-Oxopropanoate => 3-Hydroxypropanoate. 3-Hydroxypropanoate + NADP+ <=> 3-Oxopropanoate + NADPH + H+ (R09289, EC 1.1.1.-). Catalysed by 3-hydroxypropanoate dehydrogenase: rutE (RSPO_c02366); 3-hydroxy acid dehydrogenase / malonic semialdehyde reductase: RSPO_c02634.
- Uracil => UMP. UMP + Diphosphate <=> Uracil + 5-Phospho-alpha-D-ribose 1-diphosphate (R00966, EC 2.4.2.9). Catalysed by uracil phosphoribosyltransferase: upp (RSPO_c01248); pyrimidine operon attenuation protein / uracil phosphoribosyltransferase: pyrR (RSPO_c02693).
- UMP => Uridine. UMP + H2O <=> Uridine + Orthophosphate (R00963, EC 3.1.3.5). Catalysed by 5'/3'-nucleotidase: surE (RSPO_c02165).
- Uridine <=> Uracil. Uridine + Orthophosphate <=> Uracil + alpha-D-Ribose 1-phosphate (R01876, EC 2.4.2.2). Catalysed by purine/pyrimidine-nucleoside phosphorylase: RSPO_c00900.
- dUMP => dUDP. ATP + dUMP <=> ADP + dUDP (R02098, EC 2.7.4.9). Catalysed by dTMP kinase: tmk.
- dUMP => Deoxyuridine. dUMP + H2O <=> Deoxyuridine + Orthophosphate (R02102, EC 3.1.3.5). Catalysed by 5'/3'-nucleotidase: surE.
- dTMP => Thymidine. dTMP + H2O <=> Thymidine + Orthophosphate (R01569, EC 3.1.3.5). Catalysed by 5'/3'-nucleotidase: surE.
- Thymidine <=> Thymine + 2-Deoxy-D-ribose 1-phosphate. Thymidine + Orthophosphate <=> Thymine + 2-Deoxy-D-ribose 1-phosphate (R01570, EC 2.4.2.2). Catalysed by purine/pyrimidine-nucleoside phosphorylase: RSPO_c00900.
- dTTP => dTMP. dTTP + H2O <=> dTMP + Diphosphate (R11323, EC 3.6.1.-). Catalysed by nucleoside triphosphate pyrophosphatase: maf (RSPO_c01238).
- UTP => UMP. UTP + H2O <=> UMP + Diphosphate (R00662, EC 3.6.1.-). Catalysed by nucleoside triphosphate pyrophosphatase: maf.
- UTP => dUTP. UTP + Formate <=> dUTP + CO2 + H2O (R11635, EC 1.1.98.6). Catalysed by ribonucleoside-triphosphate reductase (formate): nrdD (RSPO_m00489).
- CTP => CMP. CTP + H2O <=> CMP + Diphosphate (R00515, EC 3.6.1.-). Catalysed by nucleoside triphosphate pyrophosphatase: maf.
- Cytosine => Uracil. Cytosine + H2O <=> Uracil + Ammonia (R00974, EC 3.5.4.1). Catalysed by cytosine/creatinine deaminase: codA (RSPO_c01671).
- Cytosine <=> Cytidine. Cytidine + Orthophosphate <=> Cytosine + alpha-D-Ribose 1-phosphate (R02296, EC 2.4.2.2). Catalysed by purine/pyrimidine-nucleoside phosphorylase: RSPO_c00900.
- CMP => Cytidine. CMP + H2O <=> Cytidine + Orthophosphate (R00511, EC 3.1.3.5). Catalysed by 5'/3'-nucleotidase: surE.
- CMP <=> CDP. ATP + CMP <=> ADP + CDP (R00512, EC 2.7.4.25). Catalysed by CMP/dCMP kinase: cmk (RSPO_c02450).
- dCMP => Deoxycytidine. dCMP + H2O <=> Deoxycytidine + Orthophosphate (R01664, EC 3.1.3.5). Catalysed by 5'/3'-nucleotidase: surE.
- dCMP <=> dCDP. ATP + dCMP <=> ADP + dCDP (R01665, EC 2.7.4.25). Catalysed by CMP/dCMP kinase: cmk.
- 2'-Deoxy-5-hydroxymethylcytidine-5'-diphosphate => 2'-Deoxy-5-hydroxymethylcytidine-5'-triphosphate. 2'-Deoxy-5-hydroxymethylcytidine-5'-diphosphate + ATP <=> 2'-Deoxy-5-hydroxymethylcytidine-5'-triphosphate + ADP (R00139, EC 2.7.4.6). Catalysed by nucleoside-diphosphate kinase: ndk.
- dCTP => dUTP. dCTP + H2O <=> dUTP + Ammonia (R02325, EC 3.5.4.13). Catalysed by dCTP deaminase: dcd (RSPO_c01081).
- CTP => dCTP. CTP + Formate <=> dCTP + CO2 + H2O (R11636, EC 1.1.98.6). Catalysed by ribonucleoside-triphosphate reductase (formate): nrdD.
- 5-Methylcytosine => Thymine. 5-Methylcytosine + H2O <=> Thymine + Ammonia (R01411, EC 3.5.4.1). Catalysed by cytosine/creatinine deaminase: codA.
- 2',3'-Cyclic UMP => 3'-UMP. 2',3'-Cyclic UMP + H2O <=> 3'-UMP (R03538, EC 3.1.4.16). Catalysed by 2',3'-cyclic-nucleotide 2'-phosphodiesterase / 3'-nucleotidase: cpdB (RSPO_c00077).
- 3'-UMP => Uridine. 3'-UMP + H2O <=> Uridine + Orthophosphate (R01877, EC 3.1.3.6). Catalysed by 2',3'-cyclic-nucleotide 2'-phosphodiesterase / 3'-nucleotidase: cpdB; 5'/3'-nucleotidase: surE.
- 2',3'-Cyclic CMP => 3'-CMP. 2',3'-Cyclic CMP + H2O <=> 3'-CMP (R03929, EC 3.1.4.16). Catalysed by 2',3'-cyclic-nucleotide 2'-phosphodiesterase / 3'-nucleotidase: cpdB.
- 3'-CMP => Cytidine. 3'-CMP + H2O <=> Cytidine + Orthophosphate (R02370, EC 3.1.3.6). Catalysed by 2',3'-cyclic-nucleotide 2'-phosphodiesterase / 3'-nucleotidase: cpdB; 5'/3'-nucleotidase: surE.

Compounds on the reference map, across all species:
UDP; DNA; RNA; CMP; CTP; L-Glutamine; UTP; Urea; beta-Alanine; UMP; Uracil; CDP; 5-Phospho-alpha-D-ribose 1-diphosphate; Carbamoyl phosphate; Thymine; Thymidine; 3-Oxopropanoate; dCMP; Orotate; Uridine; (S)-Dihydroorotate; dTDP; dTMP; dUMP; Cytosine; Malonate; 5,6-Dihydrouracil; N-Carbamoyl-L-aspartate; dCTP; dTTP; dUTP; Cytidine; Deoxyuridine; 2-Deoxy-D-ribose 1-phosphate; dCDP; Barbiturate; Deoxycytidine; 3',5'-Cyclic CMP; 3-Hydroxypropanoate; Orotidine 5'-phosphate; Pseudouridine 5'-phosphate; (R)-3-Amino-2-methylpropanoate; dUDP; 3'-UMP; Carbamate; Pseudouridine; Methylmalonate; 2',3'-Cyclic CMP; 2',3'-Cyclic UMP; 5-Methylcytosine; 3-Ureidopropionate; 5-Hydroxymethyldeoxycytidylate; 5-Methylbarbiturate; 3'-CMP; P1,P4-Bis(5'-uridyl) tetraphosphate; 2'-Deoxy-5-hydroxymethylcytidine-5'-diphosphate; 2'-Deoxy-5-hydroxymethylcytidine-5'-triphosphate; 3-Oxo-3-ureidopropanoate; (Z)-3-Ureidoacrylate peracid; (Z)-3-Peroxyaminoacrylate; Aminoacrylate; Ureidoacrylate; 3-Oxo-3-ureidoisobutyrate; (R)-5,6-Dihydrothymine; (R)-3-Ureidoisobutyrate; 3',5'-Cyclic UMP

Modules complete in this genome:
- Pyrimidine ribonucleotide biosynthesis, UMP => UDP/UTP,CDP/CTP (M00052)
- Deoxyribonucleotide biosynthesis, ADP/GDP/CDP/UDP => dATP/dGTP/dCTP/dUTP (M00053)
- Pyrimidine deoxyribonucleotide biosynthesis, UDP => dTTP (M00938)

Related pathways:
- Pentose phosphate pathway; Arginine biosynthesis; Alanine, aspartate and glutamate metabolism; Valine, leucine and isoleucine degradation; beta-Alanine metabolism
